methylerythritol phosphate pathway II in an organism or community that the file does not name
Subsystem of C_acetobutylicum (DriesClose/Validation-PaRMMoSaHN), a genome-scale metabolic model of an organism or community that the file does not name. It holds 13 reactions and 8 genes.

- CTP + 2-C-methyl-D-erythritol4-phosphate <-> PPi + 4--cytidine5-diphospho-2-C-methyl-D-erythritol in the cytosol. CTP: 2-C-Methyl-D-erythritol 4-phosphate cytidylyltransferase (EC 2.7.7.60), encoded by BCPNCO_16235.
- ATP + 4--cytidine5-diphospho-2-C-methyl-D-erythritol -> H+ + ADP + 2-phospho-4--cytidine5-diphospho-2-C-methyl-D-erythritol in the cytosol. ATP:4-(Cytidine 5'-diphospho)-2-C-methyl-D-erythritol 2-phosphotransferase (EC 2.7.1.148), encoded by BCPNCO_14845.
- 2-phospho-4--cytidine5-diphospho-2-C-methyl-D-erythritol -> CMP + 2-C-methyl-D-erythritol2-4-cyclodiphosphate in the cytosol. 2-Phospho-4-(cytidine 5'-diphospho)-2-C-methyl-D-erythritol CMP-lyase (cyclizing) (EC 4.6.1.12), encoded by BCPNCO_02405.
- 2-C-methyl-D-erythritol2-4-cyclodiphosphate + Protein dithiol -> H2O + 1-Hydroxy-2-methyl-2-butenyl 4-diphosphate + Protein disulfide in the cytosol. (E)-4-hydroxy-3-methylbut-2-en-1-yl-diphosphate:protein-disulfide (EC 1.17.7.1, 1.17.4.3), encoded by BCPNCO_09280.
- H+ + NADPH + 1-Hydroxy-2-methyl-2-butenyl 4-diphosphate -> H2O + NADP + Isopentenyldiphosphate in the cytosol. isopentenyl-diphosphate:NAD(P)+ oxidoreductase (EC 1.17.7.4, 1.17.1.2), encoded by BCPNCO_09520.
- Isopentenyldiphosphate <-> DMAPP in the cytosol. Isopentenyl-diphosphate delta3-delta2-isomerase (EC 5.3.3.2), no gene assigned.
- H2O + NAD + DMAPP -> H+ + NADH + 1-Hydroxy-2-methyl-2-butenyl 4-diphosphate in the cytosol. 1-hydroxy-2-methyl-2-(E)-butenyl 4-diphosphate reductase (dmpp) (EC 1.17.7.4, 1.17.1.2), encoded by BCPNCO_09520.
- H+ + NADPH + 1-Hydroxy-2-methyl-2-butenyl 4-diphosphate -> H2O + NADP + DMAPP in the cytosol. dimethyallyl diphosphate:NADP+ oxidoreductase (EC 1.17.7.4, 1.17.1.2), encoded by BCPNCO_09520.
- H+ + NADH + 1-Hydroxy-2-methyl-2-butenyl 4-diphosphate -> H2O + NAD + Isopentenyldiphosphate in the cytosol. isopentenyl-diphosphate:NAD+ oxidoreductase (EC 1.17.7.4, 1.17.1.2), encoded by BCPNCO_09520.
- 2 H+ + 2-C-methyl-D-erythritol2-4-cyclodiphosphate + 2 Reducedferredoxin -> H2O + 1-Hydroxy-2-methyl-2-butenyl 4-diphosphate + 2 Oxidizedferredoxin in the cytosol. (E)-4-hydroxy-3-methylbut-2-enyl-diphosphate synthase (EC 1.17.7.3), encoded by BCPNCO_09280.
- H+ + Pyruvate + Glyceraldehyde3-phosphate -> CO2 + 1-deoxy-D-xylulose5-phosphate in the cytosol. 1-Deoxy-D-xylulose-5-phosphate pyruvate-lyase (carboxylating) (EC 2.2.1.7, 4.1.3.37), encoded by BCPNCO_10670 or BCPNCO_19650.
- NADP + 2-C-methyl-D-erythritol4-phosphate <-> H+ + NADPH + 1-deoxy-D-xylulose5-phosphate in the cytosol. 1-Deoxy-D-xylulose-5-phosphate isomeroreductase (EC 1.1.1.267), encoded by BCPNCO_09270.
- Isopentenyl phosphate <-> DMAP in the cytosol. Isopentenyl phosphate isomerase (EC 5.3.3.2), no gene assigned.

Genes: BCPNCO_16235, BCPNCO_14845, BCPNCO_10670, BCPNCO_19650, BCPNCO_02405, BCPNCO_09270, BCPNCO_09520, BCPNCO_09280